blankName (QuantitativeBiology/ai-hackathon-humangem): Beta oxidation of unsaturated fatty acids (n-7) (peroxisomal)
Organism: Homo sapiens
8 reactions and 9 genes.

- (13Z)-eicosenoyl-CoA + FAD → FADH2 + trans,cis-2,13-eicosadienoyl-CoA in the peroxisome. MAR03356 (EC 1.3.3.6), encoded by ACOX3 or ACOX1.
- H2O + trans,cis-2,13-eicosadienoyl-CoA → 3(S)-hydroxy-13-cis-eicosenoyl-CoA in the peroxisome. MAR03357 (EC 4.2.1.17), encoded by HADHA and EHHADH and ECI1 and ECI2.
- 3(S)-hydroxy-13-cis-eicosenoyl-CoA + NAD+ → 3-oxo-13-cis-eicosenoyl-CoA + H+ + NADH in the peroxisome. MAR03358 (EC 1.1.1.35, 1.1.1.211), encoded by ACAA1 and EHHADH and HSD17B4.
- 3-oxo-13-cis-eicosenoyl-CoA + CoA → acetyl-CoA + cis-vaccenoyl-CoA in the peroxisome. MAR03359 (EC 2.3.1.16), encoded by ACAA1 and MYO5B.
- cis-vaccenoyl-CoA + FAD → FADH2 + trans,cis-octadeca-2,11-dienoyl-CoA in the peroxisome. MAR03360 (EC 1.3.3.6), encoded by ACOX3 or ACOX1.
- H2O + trans,cis-octadeca-2,11-dienoyl-CoA → (S)-3-hydroxy-11-cis-octadecenoyl-CoA in the peroxisome. MAR03361 (EC 4.2.1.17), encoded by HADHA and EHHADH and ECI1 and ECI2.
- (S)-3-hydroxy-11-cis-octadecenoyl-CoA + NAD+ → 3-oxo-11-cis-octadecenoyl-CoA + H+ + NADH in the peroxisome. MAR03362 (EC 1.1.1.35, 1.1.1.211), encoded by ACAA1 and EHHADH and HSD17B4.
- 3-oxo-11-cis-octadecenoyl-CoA + CoA → acetyl-CoA + palmitoleoyl-CoA in the peroxisome. MAR03363 (EC 2.3.1.16), encoded by ACAA1 and MYO5B.